The Consensus Genome-Scale Metabolic Model of Yeast (hongzhonglu/digital_cell_course): Transport [c, erm]
Organism: Saccharomyces cerevisiae S288C
72 reactions and 3 genes.

reaction | equation | compartment | EC | gene rule | PMID
laurate transport, cytoplasm-ER membrane | laurate [cytoplasm] ⇌ laurate [endoplasmic reticulum membrane] | several | - | - | -
myristate transport, cytoplasm-ER membrane | myristate [cytoplasm] ⇌ myristate [endoplasmic reticulum membrane] | several | - | - | -
palmitate transport, cytoplasm-ER membrane | palmitate [cytoplasm] ⇌ palmitate [endoplasmic reticulum membrane] | several | - | - | -
palmitoleate transport, cytoplasm-ER membrane | palmitoleate [cytoplasm] ⇌ palmitoleate [endoplasmic reticulum membrane] | several | - | - | -
stearate transport, cytoplasm-ER membrane | stearate [cytoplasm] ⇌ stearate [endoplasmic reticulum membrane] | several | - | - | -
oleate transport, cytoplasm-ER membrane | oleate [cytoplasm] ⇌ oleate [endoplasmic reticulum membrane] | several | - | - | -
malonyl-CoA transport, cytoplasm-ER membrane | malonyl-CoA [cytoplasm] ⇌ malonyl-CoA [endoplasmic reticulum membrane] | several | - | - | -
lauroyl-CoA transport, cytoplasm-ER membrane | lauroyl-CoA [cytoplasm] ⇌ lauroyl-CoA [endoplasmic reticulum membrane] | several | - | - | -
myristoyl-CoA transport, cytoplasm-ER membrane | myristoyl-CoA [cytoplasm] ⇌ myristoyl-CoA [endoplasmic reticulum membrane] | several | - | - | -
palmitoyl-CoA transport, cytoplasm-ER membrane | palmitoyl-CoA [cytoplasm] ⇌ palmitoyl-CoA [endoplasmic reticulum membrane] | several | - | - | -
palmitoleoyl-CoA transport, cytoplasm-ER membrane | palmitoleoyl-CoA(4-) [cytoplasm] ⇌ palmitoleoyl-CoA(4-) [endoplasmic reticulum membrane] | several | - | - | -
stearoyl-CoA transport, cytoplasm-ER membrane | stearoyl-CoA [cytoplasm] ⇌ stearoyl-CoA [endoplasmic reticulum membrane] | several | - | - | -
oleoyl-CoA transport, cytoplasm-ER membrane | oleoyl-CoA [cytoplasm] ⇌ oleoyl-CoA [endoplasmic reticulum membrane] | several | - | - | -
icosanoyl-CoA transport, cytoplasm-ER membrane | icosanoyl-CoA [cytoplasm] ⇌ icosanoyl-CoA [endoplasmic reticulum membrane] | several | - | - | -
docosanoyl-CoA transport, cytoplasm-ER membrane | docosanoyl-CoA [cytoplasm] ⇌ docosanoyl-CoA [endoplasmic reticulum membrane] | several | - | - | -
tetracosanoyl-CoA transport, cytoplasm-ER membrane | tetracosanoyl-CoA [cytoplasm] ⇌ tetracosanoyl-CoA [endoplasmic reticulum membrane] | several | - | - | -
hexacosanoyl-CoA transport, cytoplasm-ER membrane | hexacosanoyl-CoA [cytoplasm] ⇌ hexacosanoyl-CoA [endoplasmic reticulum membrane] | several | - | - | -
H+ transport, cytoplasm-ER membrane | H+ [cytoplasm] ⇌ H+ [endoplasmic reticulum membrane] | several | - | - | -
H2O transport, cytoplasm-ER membrane | H2O [cytoplasm] ⇌ H2O [endoplasmic reticulum membrane] | several | - | AQY2 or AQY1 | -
CO2 transport, cytoplasm-ER membrane | CO2 [cytoplasm] ⇌ CO2 [endoplasmic reticulum membrane] | several | - | - | -
coenzyme A transport, cytoplasm-ER membrane | CoA [cytoplasm] ⇌ CoA [endoplasmic reticulum membrane] | several | - | - | -
NADPH transport, cytoplasm-ER membrane | NADPH [cytoplasm] ⇌ NADPH [endoplasmic reticulum membrane] | several | - | - | -
NADP(+) transport, cytoplasm-ER membrane | NADP(+) [cytoplasm] ⇌ NADP(+) [endoplasmic reticulum membrane] | several | - | - | -
O2 transport, cytoplasm-ER membrane | oxygen [cytoplasm] ⇌ oxygen [endoplasmic reticulum membrane] | several | - | - | -
NADH transport, cytoplasm-ER membrane | NADH [cytoplasm] ⇌ NADH [endoplasmic reticulum membrane] | several | - | - | -
NAD transport, cytoplasm-ER membrane | NAD [cytoplasm] ⇌ NAD [endoplasmic reticulum membrane] | several | - | - | -
glycerol 3-phosphate transport, cytoplasm-ER membrane | glycerol 3-phosphate [cytoplasm] ⇌ glycerol 3-phosphate [endoplasmic reticulum membrane] | several | - | - | -
dihydroxyacetone phosphate transport, cytoplasm-ER membrane | dihydroxyacetone phosphate [cytoplasm] ⇌ dihydroxyacetone phosphate [endoplasmic reticulum membrane] | several | - | - | -
diphosphate transport, cytoplasm-ER membrane | diphosphate [cytoplasm] ⇌ diphosphate [endoplasmic reticulum membrane] | several | - | - | -
phosphate transport, cytoplasm-ER membrane | phosphate [cytoplasm] ⇌ phosphate [endoplasmic reticulum membrane] | several | - | - | -
CTP transport, cytoplasm-ER membrane | CTP [cytoplasm] ⇌ CTP [endoplasmic reticulum membrane] | several | - | - | -
CDP transport, cytoplasm-ER membrane | CDP [cytoplasm] ⇌ CDP [endoplasmic reticulum membrane] | several | - | - | -
CMP transport, cytoplasm-ER membrane | CMP [cytoplasm] ⇌ CMP [endoplasmic reticulum membrane] | several | - | - | -
CDP-ethanolamine transport, cytoplasm-ER membrane | CDP-ethanolamine [cytoplasm] ⇌ CDP-ethanolamine [endoplasmic reticulum membrane] | several | - | - | -
CDP-choline transport, cytoplasm-ER membrane | CDP-choline [cytoplasm] ⇌ CDP-choline [endoplasmic reticulum membrane] | several | - | - | -
ATP transport, cytoplasm-ER membrane | ATP [cytoplasm] ⇌ ATP [endoplasmic reticulum membrane] | several | - | - | -
AMP transport, cytoplasm-ER membrane | AMP [cytoplasm] ⇌ AMP [endoplasmic reticulum membrane] | several | - | - | -
L-serine transport, cytoplasm-ER membrane | L-serine [cytoplasm] ⇌ L-serine [endoplasmic reticulum membrane] | several | - | GAP1 | -
myo-inositol transport, cytoplasm-ER membrane | myo-inositol [cytoplasm] ⇌ myo-inositol [endoplasmic reticulum membrane] | several | - | - | -
S-adenosyl-L-methionine transport, cytoplasm-ER membrane | S-adenosyl-L-methionine [cytoplasm] ⇌ S-adenosyl-L-methionine [endoplasmic reticulum membrane] | several | - | - | -
S-adenosyl-L-homocysteine transport, cytoplasm-ER membrane | S-adenosyl-L-homocysteine [cytoplasm] ⇌ S-adenosyl-L-homocysteine [endoplasmic reticulum membrane] | several | - | - | -
episterol transport, cytoplasm-ER membrane | episterol [cytoplasm] ⇌ episterol [endoplasmic reticulum membrane] | several | - | - | -
fecosterol transport, cytoplasm-ER membrane | fecosterol [cytoplasm] ⇌ fecosterol [endoplasmic reticulum membrane] | several | - | - | -
lanosterol transport, cytoplasm-ER membrane | lanosterol [cytoplasm] ⇌ lanosterol [endoplasmic reticulum membrane] | several | - | - | -
ergosterol transport, cytoplasm-ER membrane | ergosterol [cytoplasm] ⇌ ergosterol [endoplasmic reticulum membrane] | several | - | - | -
zymosterol transport, cytoplasm-ER membrane | zymosterol [cytoplasm] ⇌ zymosterol [endoplasmic reticulum membrane] | several | - | - | -
diglyceride (1-16:0, 2-16:1) transport, cytoplasm-ER membrane | diglyceride (1-16:0, 2-16:1) [cytoplasm] ⇌ diglyceride (1-16:0, 2-16:1) [endoplasmic reticulum membrane] | several | - | - | -
diglyceride (1-16:1, 2-16:1) transport, cytoplasm-ER membrane | diglyceride (1-16:1, 2-16:1) [cytoplasm] ⇌ diglyceride (1-16:1, 2-16:1) [endoplasmic reticulum membrane] | several | - | - | -
diglyceride (1-18:0, 2-16:1) transport, cytoplasm-ER membrane | diglyceride (1-18:0, 2-16:1) [cytoplasm] ⇌ diglyceride (1-18:0, 2-16:1) [endoplasmic reticulum membrane] | several | - | - | -
diglyceride (1-18:1, 2-16:1) transport, cytoplasm-ER membrane | diglyceride (1-18:1, 2-16:1) [cytoplasm] ⇌ diglyceride (1-18:1, 2-16:1) [endoplasmic reticulum membrane] | several | - | - | -
diglyceride (1-16:0, 2-18:1) transport, cytoplasm-ER membrane | diglyceride (1-16:0, 2-18:1) [cytoplasm] ⇌ diglyceride (1-16:0, 2-18:1) [endoplasmic reticulum membrane] | several | - | - | -
diglyceride (1-16:1, 2-18:1) transport, cytoplasm-ER membrane | diglyceride (1-16:1, 2-18:1) [cytoplasm] ⇌ diglyceride (1-16:1, 2-18:1) [endoplasmic reticulum membrane] | several | - | - | -
diglyceride (1-18:0, 2-18:1) transport, cytoplasm-ER membrane | diglyceride (1-18:0, 2-18:1) [cytoplasm] ⇌ diglyceride (1-18:0, 2-18:1) [endoplasmic reticulum membrane] | several | - | - | -
diglyceride (1-18:1, 2-18:1) transport, cytoplasm-ER membrane | diglyceride (1-18:1, 2-18:1) [cytoplasm] ⇌ diglyceride (1-18:1, 2-18:1) [endoplasmic reticulum membrane] | several | - | - | -
1-phosphatidyl-1D-myo-inositol (1-16:0, 2-16:1) transport, cytoplasm-ER membrane | 1-phosphatidyl-1D-myo-inositol (1-16:0, 2-16:1) [cytoplasm] ⇌ 1-phosphatidyl-1D-myo-inositol (1-16:0, 2-16:1) [endoplasmic reticulum membrane] | several | - | - | -
1-phosphatidyl-1D-myo-inositol (1-16:1, 2-16:1) transport, cytoplasm-ER membrane | 1-phosphatidyl-1D-myo-inositol (1-16:1, 2-16:1) [cytoplasm] ⇌ 1-phosphatidyl-1D-myo-inositol (1-16:1, 2-16:1) [endoplasmic reticulum membrane] | several | - | - | -
1-phosphatidyl-1D-myo-inositol (1-18:0, 2-16:1) transport, cytoplasm-ER membrane | 1-phosphatidyl-1D-myo-inositol (1-18:0, 2-16:1) [cytoplasm] ⇌ 1-phosphatidyl-1D-myo-inositol (1-18:0, 2-16:1) [endoplasmic reticulum membrane] | several | - | - | -
1-phosphatidyl-1D-myo-inositol (1-18:1, 2-16:1) transport, cytoplasm-ER membrane | 1-phosphatidyl-1D-myo-inositol (1-18:1, 2-16:1) [cytoplasm] ⇌ 1-phosphatidyl-1D-myo-inositol (1-18:1, 2-16:1) [endoplasmic reticulum membrane] | several | - | - | -
1-phosphatidyl-1D-myo-inositol (1-16:0, 2-18:1) transport, cytoplasm-ER membrane | 1-phosphatidyl-1D-myo-inositol (1-16:0, 2-18:1) [cytoplasm] ⇌ 1-phosphatidyl-1D-myo-inositol (1-16:0, 2-18:1) [endoplasmic reticulum membrane] | several | - | - | -
1-phosphatidyl-1D-myo-inositol (1-16:1, 2-18:1) transport, cytoplasm-ER membrane | 1-phosphatidyl-1D-myo-inositol (1-16:1, 2-18:1) [cytoplasm] ⇌ 1-phosphatidyl-1D-myo-inositol (1-16:1, 2-18:1) [endoplasmic reticulum membrane] | several | - | - | -
1-phosphatidyl-1D-myo-inositol (1-18:0, 2-18:1) transport, cytoplasm-ER membrane | 1-phosphatidyl-1D-myo-inositol (1-18:0, 2-18:1) [cytoplasm] ⇌ 1-phosphatidyl-1D-myo-inositol (1-18:0, 2-18:1) [endoplasmic reticulum membrane] | several | - | - | -
1-phosphatidyl-1D-myo-inositol (1-18:1, 2-18:1) transport, cytoplasm-ER membrane | 1-phosphatidyl-1D-myo-inositol (1-18:1, 2-18:1) [cytoplasm] ⇌ 1-phosphatidyl-1D-myo-inositol (1-18:1, 2-18:1) [endoplasmic reticulum membrane] | several | - | - | -
sn-glycero-3-phosphocholine transport, ER membrane-cytoplasm | sn-glycero-3-phosphocholine [endoplasmic reticulum membrane] ⇌ sn-glycero-3-phosphocholine [cytoplasm] | several | - | - | -
ergosterol ester transport, ER membrane-cytoplasm | ergosterol ester backbone [endoplasmic reticulum membrane] ⇌ ergosterol ester backbone [cytoplasm] | several | - | - | -
phosphatidyl-L-serine transport, ER membrane-cytoplasm | phosphatidyl-L-serine backbone [endoplasmic reticulum membrane] ⇌ phosphatidyl-L-serine backbone [cytoplasm] | several | - | - | -
phosphatidylcholine transport, ER membrane-cytoplasm | phosphatidylcholine backbone [endoplasmic reticulum membrane] ⇌ phosphatidylcholine backbone [cytoplasm] | several | - | - | -
phosphatidylethanolamine transport, ER membrane-cytoplasm | phosphatidylethanolamine backbone [endoplasmic reticulum membrane] ⇌ phosphatidylethanolamine backbone [cytoplasm] | several | - | - | -
triglyceride transport, ER membrane-cytoplasm | triglyceride backbone [endoplasmic reticulum membrane] ⇌ triglyceride backbone [cytoplasm] | several | - | - | -
phosphatidate transport | phosphatidate backbone [endoplasmic reticulum membrane] → phosphatidate backbone [cytoplasm] | several | - | - | -
diglyceride transport | diglyceride backbone [endoplasmic reticulum membrane] → diglyceride backbone [cytoplasm] | several | - | - | -
sn-2-acyl-1-lysophosphatidylinositol transport | sn-2-acyl-1-lysophosphatidylinositol backbone [endoplasmic reticulum membrane] → sn-2-acyl-1-lysophosphatidylinositol backbone [cytoplasm] | several | - | - | -
ATP transport | ATP [cytoplasm] + ADP [endoplasmic reticulum membrane] ⇌ ADP [cytoplasm] + ATP [endoplasmic reticulum membrane] | several | 2.7.4.6 | - | -

Genes: AQY2, AQY1, GAP1